A KEGG organism pathway
Organism: Rubrivivax gelatinosus (Prokaryotes > Bacteria > Betaproteobacteria > Rubrivivax) (part 1 of 9)
Genes are placed on KEGG's reference pathway by orthology. The organism may not use every step.

Reaction sequence 1
1. Acetyl-[acyl-carrier protein] + Malonyl-[acyl-carrier protein] <=> Acetoacetyl-[acp]. Acetyl-[acyl-carrier protein] + Malonyl-[acyl-carrier protein] <=> Acetoacetyl-[acp] + CO2 + Acyl-carrier protein (R04355, EC 2.3.1.179). Catalysed by 3-oxoacyl-[acyl-carrier-protein] synthase II: RGE_17260, fabF (RGE_41090).
2. Acetoacetyl-[acp] <=> (3R)-3-Hydroxybutanoyl-[acyl-carrier protein]. (3R)-3-Hydroxybutanoyl-[acyl-carrier protein] + NADP+ <=> Acetoacetyl-[acp] + NADPH + H+ (R04533, EC 1.1.1.100). Catalysed by 3-oxoacyl-[acyl-carrier protein] reductase: RGE_09700, RGE_21750, RGE_29640, RGE_29800, fabG (RGE_41110), RGE_41310, RGE_42180.
3. (3R)-3-Hydroxybutanoyl-[acyl-carrier protein] <=> But-2-enoyl-[acyl-carrier protein]. (3R)-3-Hydroxybutanoyl-[acyl-carrier protein] <=> But-2-enoyl-[acyl-carrier protein] + H2O (R04428, EC 4.2.1.59). Catalysed by 3-hydroxyacyl-[acyl-carrier-protein] dehydratase: fabZ (RGE_27280).
4. But-2-enoyl-[acyl-carrier protein] <=> Butyryl-[acp]. Butyryl-[acp] + NAD+ <=> But-2-enoyl-[acyl-carrier protein] + NADH + H+ (R04429, EC 1.3.1.9). Catalysed by enoyl-[acyl-carrier protein] reductase I: fabI (RGE_28280). Alternatively: Butyryl-[acp] + NADP+ <=> But-2-enoyl-[acyl-carrier protein] + NADPH + H+ (R04430, EC 1.3.1.10). Catalysed by enoyl-[acyl-carrier protein] reductase I: fabI.
5. Butyryl-[acp] + Malonyl-[acyl-carrier protein] <=> 3-Oxohexanoyl-[acp]. Butyryl-[acp] + Malonyl-[acyl-carrier protein] <=> 3-Oxohexanoyl-[acp] + CO2 + Acyl-carrier protein (R04952, EC 2.3.1.179). Catalysed by 3-oxoacyl-[acyl-carrier-protein] synthase II: RGE_17260, fabF.
6. 3-Oxohexanoyl-[acp] <=> (3R)-3-Hydroxyhexanoyl-[acyl-carrier protein]. (3R)-3-Hydroxyhexanoyl-[acyl-carrier protein] + NADP+ <=> 3-Oxohexanoyl-[acp] + NADPH + H+ (R04953, EC 1.1.1.100). Catalysed by 3-oxoacyl-[acyl-carrier protein] reductase: RGE_09700, RGE_21750, RGE_29640, RGE_29800, fabG, RGE_41310, RGE_42180.
7. (3R)-3-Hydroxyhexanoyl-[acyl-carrier protein] <=> trans-Hex-2-enoyl-[acp]. (3R)-3-Hydroxyhexanoyl-[acyl-carrier protein] <=> trans-Hex-2-enoyl-[acp] + H2O (R04954, EC 4.2.1.59). Catalysed by 3-hydroxyacyl-[acyl-carrier-protein] dehydratase: fabZ.
8. trans-Hex-2-enoyl-[acp] <=> Hexanoyl-[acp]. Hexanoyl-[acp] + NAD+ <=> trans-Hex-2-enoyl-[acp] + NADH + H+ (R04955, EC 1.3.1.9). Catalysed by enoyl-[acyl-carrier protein] reductase I: fabI. Alternatively: Hexanoyl-[acp] + NADP+ <=> trans-Hex-2-enoyl-[acp] + NADPH + H+ (R04956, EC 1.3.1.10). Catalysed by enoyl-[acyl-carrier protein] reductase I: fabI.
9. Hexanoyl-[acp] + Malonyl-[acyl-carrier protein] <=> 3-Oxooctanoyl-[acp]. Hexanoyl-[acp] + Malonyl-[acyl-carrier protein] <=> 3-Oxooctanoyl-[acp] + CO2 + Acyl-carrier protein (R04957, EC 2.3.1.179). Catalysed by 3-oxoacyl-[acyl-carrier-protein] synthase II: RGE_17260, fabF.
10. 3-Oxooctanoyl-[acp] <=> (3R)-3-Hydroxyoctanoyl-[acyl-carrier protein]. (3R)-3-Hydroxyoctanoyl-[acyl-carrier protein] + NADP+ <=> 3-Oxooctanoyl-[acp] + NADPH + H+ (R04536, EC 1.1.1.100). Catalysed by 3-oxoacyl-[acyl-carrier protein] reductase: RGE_09700, RGE_21750, RGE_29640, RGE_29800, fabG, RGE_41310, RGE_42180.
11. (3R)-3-Hydroxyoctanoyl-[acyl-carrier protein] <=> trans-Oct-2-enoyl-[acp]. (3R)-3-Hydroxyoctanoyl-[acyl-carrier protein] <=> trans-Oct-2-enoyl-[acp] + H2O (R04537, EC 4.2.1.59). Catalysed by 3-hydroxyacyl-[acyl-carrier-protein] dehydratase: fabZ.
12. trans-Oct-2-enoyl-[acp] <=> Octanoyl-[acp]. Octanoyl-[acp] + NAD+ <=> trans-Oct-2-enoyl-[acp] + NADH + H+ (R04958, EC 1.3.1.9). Catalysed by enoyl-[acyl-carrier protein] reductase I: fabI. Alternatively: Octanoyl-[acp] + NADP+ <=> trans-Oct-2-enoyl-[acp] + NADPH + H+ (R04959, EC 1.3.1.10). Catalysed by enoyl-[acyl-carrier protein] reductase I: fabI.
13. Octanoyl-[acp] + Malonyl-[acyl-carrier protein] <=> 3-Oxodecanoyl-[acp]. Octanoyl-[acp] + Malonyl-[acyl-carrier protein] <=> 3-Oxodecanoyl-[acp] + CO2 + Acyl-carrier protein (R04960, EC 2.3.1.179). Catalysed by 3-oxoacyl-[acyl-carrier-protein] synthase II: RGE_17260, fabF.
14. 3-Oxodecanoyl-[acp] <=> (3R)-3-Hydroxydecanoyl-[acyl-carrier protein]. (3R)-3-Hydroxydecanoyl-[acyl-carrier protein] + NADP+ <=> 3-Oxodecanoyl-[acp] + NADPH (R04534, EC 1.1.1.100). Catalysed by 3-oxoacyl-[acyl-carrier protein] reductase: RGE_09700, RGE_21750, RGE_29640, RGE_29800, fabG, RGE_41310, RGE_42180.
15. (3R)-3-Hydroxydecanoyl-[acyl-carrier protein] <=> trans-Dec-2-enoyl-[acp]. (3R)-3-Hydroxydecanoyl-[acyl-carrier protein] <=> trans-Dec-2-enoyl-[acp] + H2O (R04535, EC 4.2.1.59). Catalysed by 3-hydroxyacyl-[acyl-carrier-protein] dehydratase: fabZ.
16. trans-Dec-2-enoyl-[acp] <=> Decanoyl-[acp]. Decanoyl-[acp] + NAD+ <=> trans-Dec-2-enoyl-[acp] + NADH + H+ (R04961, EC 1.3.1.9). Catalysed by enoyl-[acyl-carrier protein] reductase I: fabI. Alternatively: Decanoyl-[acp] + NADP+ <=> trans-Dec-2-enoyl-[acp] + NADPH + H+ (R04962, EC 1.3.1.10). Catalysed by enoyl-[acyl-carrier protein] reductase I: fabI.
17. Decanoyl-[acp] + Malonyl-[acyl-carrier protein] <=> 3-Oxododecanoyl-[acp]. Decanoyl-[acp] + Malonyl-[acyl-carrier protein] <=> 3-Oxododecanoyl-[acp] + CO2 + Acyl-carrier protein (R04963, EC 2.3.1.179). Catalysed by 3-oxoacyl-[acyl-carrier-protein] synthase II: RGE_17260, fabF.
18. 3-Oxododecanoyl-[acp] <=> (3R)-3-Hydroxydodecanoyl-[acyl-carrier protein]. (3R)-3-Hydroxydodecanoyl-[acyl-carrier protein] + NADP+ <=> 3-Oxododecanoyl-[acp] + NADPH + H+ (R04964, EC 1.1.1.100). Catalysed by 3-oxoacyl-[acyl-carrier protein] reductase: RGE_09700, RGE_21750, RGE_29640, RGE_29800, fabG, RGE_41310, RGE_42180.
19. (3R)-3-Hydroxydodecanoyl-[acyl-carrier protein] <=> trans-Dodec-2-enoyl-[acp]. (3R)-3-Hydroxydodecanoyl-[acyl-carrier protein] <=> trans-Dodec-2-enoyl-[acp] + H2O (R04965, EC 4.2.1.59). Catalysed by 3-hydroxyacyl-[acyl-carrier-protein] dehydratase: fabZ.
20. trans-Dodec-2-enoyl-[acp] <=> Dodecanoyl-[acyl-carrier protein]. Dodecanoyl-[acyl-carrier protein] + NAD+ <=> trans-Dodec-2-enoyl-[acp] + NADH + H+ (R04724, EC 1.3.1.9). Catalysed by enoyl-[acyl-carrier protein] reductase I: fabI. Alternatively: Dodecanoyl-[acyl-carrier protein] + NADP+ <=> trans-Dodec-2-enoyl-[acp] + NADPH + H+ (R04725, EC 1.3.1.10). Catalysed by enoyl-[acyl-carrier protein] reductase I: fabI.
21. Dodecanoyl-[acyl-carrier protein] + Malonyl-[acyl-carrier protein] <=> 3-Oxotetradecanoyl-[acp]. Dodecanoyl-[acyl-carrier protein] + Malonyl-[acyl-carrier protein] <=> 3-Oxotetradecanoyl-[acp] + CO2 + Acyl-carrier protein (R04726, EC 2.3.1.179). Catalysed by 3-oxoacyl-[acyl-carrier-protein] synthase II: RGE_17260, fabF.
22. 3-Oxotetradecanoyl-[acp] <=> (3R)-3-Hydroxytetradecanoyl-[acyl-carrier protein]. (3R)-3-Hydroxytetradecanoyl-[acyl-carrier protein] + NADP+ <=> 3-Oxotetradecanoyl-[acp] + NADPH + H+ (R04566, EC 1.1.1.100). Catalysed by 3-oxoacyl-[acyl-carrier protein] reductase: RGE_09700, RGE_21750, RGE_29640, RGE_29800, fabG, RGE_41310, RGE_42180.
23. (3R)-3-Hydroxytetradecanoyl-[acyl-carrier protein] <=> trans-Tetradec-2-enoyl-[acp]. (3R)-3-Hydroxytetradecanoyl-[acyl-carrier protein] <=> trans-Tetradec-2-enoyl-[acp] + H2O (R04568, EC 4.2.1.59). Catalysed by 3-hydroxyacyl-[acyl-carrier-protein] dehydratase: fabZ.
24. trans-Tetradec-2-enoyl-[acp] <=> Tetradecanoyl-[acp]. Tetradecanoyl-[acp] + NAD+ <=> trans-Tetradec-2-enoyl-[acp] + NADH + H+ (R04966, EC 1.3.1.9). Catalysed by enoyl-[acyl-carrier protein] reductase I: fabI. Alternatively: Tetradecanoyl-[acp] + NADP+ <=> trans-Tetradec-2-enoyl-[acp] + NADPH + H+ (R04967, EC 1.3.1.10). Catalysed by enoyl-[acyl-carrier protein] reductase I: fabI.
25. Tetradecanoyl-[acp] + Malonyl-[acyl-carrier protein] <=> 3-Oxohexadecanoyl-[acp]. Tetradecanoyl-[acp] + Malonyl-[acyl-carrier protein] <=> 3-Oxohexadecanoyl-[acp] + CO2 + Acyl-carrier protein (R04968, EC 2.3.1.179). Catalysed by 3-oxoacyl-[acyl-carrier-protein] synthase II: RGE_17260, fabF.
26. 3-Oxohexadecanoyl-[acp] <=> (3R)-3-Hydroxypalmitoyl-[acyl-carrier protein]. (3R)-3-Hydroxypalmitoyl-[acyl-carrier protein] + NADP+ <=> 3-Oxohexadecanoyl-[acp] + NADPH + H+ (R04543, EC 1.1.1.100). Catalysed by 3-oxoacyl-[acyl-carrier protein] reductase: RGE_09700, RGE_21750, RGE_29640, RGE_29800, fabG, RGE_41310, RGE_42180.
27. (3R)-3-Hydroxypalmitoyl-[acyl-carrier protein] <=> trans-Hexadec-2-enoyl-[acp]. (3R)-3-Hydroxypalmitoyl-[acyl-carrier protein] <=> trans-Hexadec-2-enoyl-[acp] + H2O (R04544, EC 4.2.1.59). Catalysed by 3-hydroxyacyl-[acyl-carrier-protein] dehydratase: fabZ.
28. trans-Hexadec-2-enoyl-[acp] <=> Hexadecanoyl-[acp]. Hexadecanoyl-[acp] + NAD+ <=> trans-Hexadec-2-enoyl-[acp] + NADH + H+ (R04969, EC 1.3.1.9). Catalysed by enoyl-[acyl-carrier protein] reductase I: fabI. Alternatively: Hexadecanoyl-[acp] + NADP+ <=> trans-Hexadec-2-enoyl-[acp] + NADPH + H+ (R04970, EC 1.3.1.10). Catalysed by enoyl-[acyl-carrier protein] reductase I: fabI.

Reaction sequence 2
1. Palmitoyl-CoA <=> trans-Hexadec-2-enoyl-CoA. Palmitoyl-CoA + FAD <=> trans-Hexadec-2-enoyl-CoA + FADH2 (R01279, EC 1.3.8.7). Catalysed by acyl-CoA dehydrogenase: RGE_21100, RGE_29230.
2. trans-Hexadec-2-enoyl-CoA <=> (S)-3-Hydroxyhexadecanoyl-CoA. (S)-3-Hydroxyhexadecanoyl-CoA <=> trans-Hexadec-2-enoyl-CoA + H2O (R04738, EC 4.2.1.17). Catalysed by enoyl-CoA hydratase: paaG (RGE_41620).
3. (S)-3-Hydroxyhexadecanoyl-CoA <=> 3-Oxopalmitoyl-CoA. (S)-3-Hydroxyhexadecanoyl-CoA + NAD+ <=> 3-Oxopalmitoyl-CoA + NADH + H+ (R04737, EC 1.1.1.35). Catalysed by 3-hydroxyacyl-CoA dehydrogenase: RGE_09160, RGE_24380.
4. 3-Oxopalmitoyl-CoA <=> Tetradecanoyl-CoA + Acetyl-CoA. Tetradecanoyl-CoA + Acetyl-CoA <=> CoA + 3-Oxopalmitoyl-CoA (R03991, EC 2.3.1.16). Catalysed by acetyl-CoA acyltransferase: RGE_21080, RGE_24390, fadA (RGE_09170).
5. Tetradecanoyl-CoA <=> trans-Tetradec-2-enoyl-CoA. Tetradecanoyl-CoA + FAD <=> trans-Tetradec-2-enoyl-CoA + FADH2 (R03990, EC 1.3.8.7). Catalysed by acyl-CoA dehydrogenase: RGE_21100, RGE_29230.
6. trans-Tetradec-2-enoyl-CoA <=> (S)-3-Hydroxytetradecanoyl-CoA. (S)-3-Hydroxytetradecanoyl-CoA <=> trans-Tetradec-2-enoyl-CoA + H2O (R04740, EC 4.2.1.17). Catalysed by enoyl-CoA hydratase: paaG.
7. (S)-3-Hydroxytetradecanoyl-CoA <=> 3-Oxotetradecanoyl-CoA. (S)-3-Hydroxytetradecanoyl-CoA + NAD+ <=> 3-Oxotetradecanoyl-CoA + NADH (R04739, EC 1.1.1.35). Catalysed by 3-hydroxyacyl-CoA dehydrogenase: RGE_09160, RGE_24380.
8. 3-Oxotetradecanoyl-CoA <=> Lauroyl-CoA + Acetyl-CoA. Lauroyl-CoA + Acetyl-CoA <=> CoA + 3-Oxotetradecanoyl-CoA (R03858, EC 2.3.1.16). Catalysed by acetyl-CoA acyltransferase: RGE_21080, RGE_24390, fadA.
9. Lauroyl-CoA <=> 2-trans-Dodecenoyl-CoA. Lauroyl-CoA + FAD <=> 2-trans-Dodecenoyl-CoA + FADH2 (R03857, EC 1.3.8.7). Catalysed by acyl-CoA dehydrogenase: RGE_21100, RGE_29230.
10. 2-trans-Dodecenoyl-CoA <=> (S)-3-Hydroxydodecanoyl-CoA. (S)-3-Hydroxydodecanoyl-CoA <=> 2-trans-Dodecenoyl-CoA + H2O (R04170, EC 4.2.1.17). Catalysed by enoyl-CoA hydratase: paaG.
11. (S)-3-Hydroxydodecanoyl-CoA <=> 3-Oxododecanoyl-CoA. (S)-3-Hydroxydodecanoyl-CoA + NAD+ <=> 3-Oxododecanoyl-CoA + NADH + H+ (R04741, EC 1.1.1.35). Catalysed by 3-hydroxyacyl-CoA dehydrogenase: RGE_09160, RGE_24380.
12. 3-Oxododecanoyl-CoA <=> Decanoyl-CoA + Acetyl-CoA. Decanoyl-CoA + Acetyl-CoA <=> CoA + 3-Oxododecanoyl-CoA (R04742, EC 2.3.1.16). Catalysed by acetyl-CoA acyltransferase: RGE_21080, RGE_24390, fadA.
13. Decanoyl-CoA <=> trans-Dec-2-enoyl-CoA. Decanoyl-CoA + FAD <=> trans-Dec-2-enoyl-CoA + FADH2 (R04754, EC 1.3.8.7). Catalysed by acyl-CoA dehydrogenase: RGE_21100, RGE_29230.
14. trans-Dec-2-enoyl-CoA <=> (S)-Hydroxydecanoyl-CoA. (S)-Hydroxydecanoyl-CoA <=> trans-Dec-2-enoyl-CoA + H2O (R04744, EC 4.2.1.17). Catalysed by enoyl-CoA hydratase: paaG.
15. (S)-Hydroxydecanoyl-CoA <=> 3-Oxodecanoyl-CoA. (S)-Hydroxydecanoyl-CoA + NAD+ <=> 3-Oxodecanoyl-CoA + NADH + H+ (R04743, EC 1.1.1.35). Catalysed by 3-hydroxyacyl-CoA dehydrogenase: RGE_09160, RGE_24380.
16. 3-Oxodecanoyl-CoA <=> Octanoyl-CoA + Acetyl-CoA. Octanoyl-CoA + Acetyl-CoA <=> CoA + 3-Oxodecanoyl-CoA (R03778, EC 2.3.1.16). Catalysed by acetyl-CoA acyltransferase: RGE_21080, RGE_24390, fadA.
17. Octanoyl-CoA <=> trans-Oct-2-enoyl-CoA. Octanoyl-CoA + FAD <=> trans-Oct-2-enoyl-CoA + FADH2 (R03777, EC 1.3.8.7). Catalysed by acyl-CoA dehydrogenase: RGE_21100, RGE_29230.
18. trans-Oct-2-enoyl-CoA <=> (S)-3-Hydroxyoctanoyl-CoA. (S)-3-Hydroxyoctanoyl-CoA <=> trans-Oct-2-enoyl-CoA + H2O (R04746, EC 4.2.1.17). Catalysed by enoyl-CoA hydratase: paaG.
19. (S)-3-Hydroxyoctanoyl-CoA <=> 3-Oxooctanoyl-CoA. (S)-3-Hydroxyoctanoyl-CoA + NAD+ <=> 3-Oxooctanoyl-CoA + NADH + H+ (R04745, EC 1.1.1.35). Catalysed by 3-hydroxyacyl-CoA dehydrogenase: RGE_09160, RGE_24380.
20. 3-Oxooctanoyl-CoA <=> Hexanoyl-CoA + Acetyl-CoA. Hexanoyl-CoA + Acetyl-CoA <=> CoA + 3-Oxooctanoyl-CoA (R04747, EC 2.3.1.16). Catalysed by acetyl-CoA acyltransferase: RGE_21080, RGE_24390, fadA.
21. Hexanoyl-CoA <=> trans-Hex-2-enoyl-CoA. Hexanoyl-CoA + FAD <=> trans-Hex-2-enoyl-CoA + FADH2 (R04751, EC 1.3.8.1, 1.3.8.7). Catalysed by butyryl-CoA dehydrogenase: RGE_21120; acyl-CoA dehydrogenase: RGE_21100, RGE_29230.
22. trans-Hex-2-enoyl-CoA <=> (S)-Hydroxyhexanoyl-CoA. (S)-Hydroxyhexanoyl-CoA <=> trans-Hex-2-enoyl-CoA + H2O (R04749, EC 4.2.1.17). Catalysed by enoyl-CoA hydratase: paaG.
23. (S)-Hydroxyhexanoyl-CoA <=> 3-Oxohexanoyl-CoA. (S)-Hydroxyhexanoyl-CoA + NAD+ <=> 3-Oxohexanoyl-CoA + NADH + H+ (R04748, EC 1.1.1.35). Catalysed by 3-hydroxyacyl-CoA dehydrogenase: RGE_09160, RGE_24380.
24. 3-Oxohexanoyl-CoA <=> Butanoyl-CoA + Acetyl-CoA. Acetyl-CoA + Butanoyl-CoA <=> CoA + 3-Oxohexanoyl-CoA (R01177, EC 2.3.1.16, 2.3.1.9). Catalysed by acetyl-CoA C-acetyltransferase: RGE_01440, phbA (RGE_09950), RGE_21080, phbA (RGE_23760), RGE_24070, RGE_24390, RGE_43520; acetyl-CoA acyltransferase: RGE_21080, RGE_24390, fadA.
25. Butanoyl-CoA <=> Crotonoyl-CoA. Butanoyl-CoA + FAD <=> FADH2 + Crotonoyl-CoA (R01175, EC 1.3.8.1, 1.3.8.7). Catalysed by butyryl-CoA dehydrogenase: RGE_21120; acyl-CoA dehydrogenase: RGE_21100, RGE_29230.
26. Crotonoyl-CoA <=> (S)-3-Hydroxybutanoyl-CoA. (S)-3-Hydroxybutanoyl-CoA <=> Crotonoyl-CoA + H2O (R03026, EC 4.2.1.150, 4.2.1.17). Catalysed by enoyl-CoA hydratase: paaG; short-chain-enoyl-CoA hydratase: RGE_06490.
27. (S)-3-Hydroxybutanoyl-CoA <=> Acetoacetyl-CoA. (S)-3-Hydroxybutanoyl-CoA + NAD+ <=> Acetoacetyl-CoA + NADH + H+ (R01975, EC 1.1.1.35). Catalysed by 3-hydroxyacyl-CoA dehydrogenase: RGE_09160, RGE_24380.
28. Acetoacetyl-CoA <=> Acetyl-CoA. 2 Acetyl-CoA <=> CoA + Acetoacetyl-CoA (R00238, EC 2.3.1.16, 2.3.1.9). Catalysed by acetyl-CoA C-acetyltransferase: RGE_01440, phbA, RGE_21080, RGE_24070, RGE_24390, RGE_43520; acetyl-CoA acyltransferase: RGE_21080, RGE_24390, fadA.

Reaction sequence 3
1. CO2 + D-Ribulose 1,5-bisphosphate <=> 3-Phospho-D-glycerate. D-Ribulose 1,5-bisphosphate + CO2 + H2O <=> 2 3-Phospho-D-glycerate (R00024, EC 4.1.1.39). Catalysed by ribulose-bisphosphate carboxylase large chain: cbbL (RGE_36060); ribulose-bisphosphate carboxylase small chain: cbbS (RGE_36050).
2. 3-Phospho-D-glycerate <=> 3-Phospho-D-glyceroyl phosphate. ATP + 3-Phospho-D-glycerate <=> ADP + 3-Phospho-D-glyceroyl phosphate (R01512, EC 2.7.2.3). Catalysed by phosphoglycerate kinase: pgk (RGE_04620).
3. 3-Phospho-D-glyceroyl phosphate <=> D-Glyceraldehyde 3-phosphate. D-Glyceraldehyde 3-phosphate + Orthophosphate + NAD+ <=> 3-Phospho-D-glyceroyl phosphate + NADH + H+ (R01061, EC 1.2.1.12). Catalysed by glyceraldehyde 3-phosphate dehydrogenase (phosphorylating): cbbG (RGE_44760).
4. D-Glyceraldehyde 3-phosphate <=> Glycerone phosphate (R01015, EC 5.3.1.1). Catalysed by triosephosphate isomerase (TIM): tpiA (RGE_15550).
5. D-Glyceraldehyde 3-phosphate + Glycerone phosphate <=> D-Fructose 1,6-bisphosphate. D-Fructose 1,6-bisphosphate <=> Glycerone phosphate + D-Glyceraldehyde 3-phosphate (R01068, EC 4.1.2.13). Catalysed by fructose-bisphosphate aldolase, class II: cbbA (RGE_04650), cbbA (RGE_35980).
6. D-Fructose 1,6-bisphosphate <=> D-Fructose 6-phosphate. D-Fructose 1,6-bisphosphate + H2O <=> D-Fructose 6-phosphate + Orthophosphate (R00762, EC 3.1.3.11). Catalysed by fructose-1,6-bisphosphatase I / sedoheptulose-1,7-bisphosphatase: cbbF (RGE_36020); fructose-1,6-bisphosphatase I: cbbF (RGE_18460).
7. D-Fructose 6-phosphate + D-Glyceraldehyde 3-phosphate <=> D-Erythrose 4-phosphate + D-Xylulose 5-phosphate (R01067, EC 2.2.1.1). Catalysed by transketolase: tkt (RGE_36000), tkt (RGE_44770).
8. D-Erythrose 4-phosphate + Glycerone phosphate <=> Sedoheptulose 1,7-bisphosphate. Sedoheptulose 1,7-bisphosphate <=> Glycerone phosphate + D-Erythrose 4-phosphate (R01829, EC 4.1.2.13). Catalysed by fructose-bisphosphate aldolase, class II: cbbA.
9. From the product of step 7: D-Erythrose 4-phosphate + D-Fructose 6-phosphate <=> Sedoheptulose 7-phosphate + D-Glyceraldehyde 3-phosphate. Sedoheptulose 7-phosphate + D-Glyceraldehyde 3-phosphate <=> D-Erythrose 4-phosphate + D-Fructose 6-phosphate (R08575, EC 2.2.1.2). Catalysed by transaldolase: tal (RGE_08400).
10. From the product of step 8: Sedoheptulose 1,7-bisphosphate <=> Sedoheptulose 7-phosphate. Sedoheptulose 1,7-bisphosphate + H2O <=> Sedoheptulose 7-phosphate + Orthophosphate (R01845, EC 3.1.3.11, 3.1.3.37). Catalysed by fructose-1,6-bisphosphatase I / sedoheptulose-1,7-bisphosphatase: cbbF.
11. Sedoheptulose 7-phosphate + D-Glyceraldehyde 3-phosphate <=> D-Ribose 5-phosphate + D-Xylulose 5-phosphate (R01641, EC 2.2.1.1). Catalysed by transketolase: tkt.
12. D-Ribose 5-phosphate <=> D-Ribulose 5-phosphate (R01056, EC 5.3.1.6). Catalysed by ribose 5-phosphate isomerase A: rpiA (RGE_16160).
13. From the product of step 11: D-Xylulose 5-phosphate <=> D-Ribulose 5-phosphate. D-Ribulose 5-phosphate <=> D-Xylulose 5-phosphate (R01529, EC 5.1.3.1). Catalysed by ribulose-phosphate 3-epimerase: rpe (RGE_02940), cbbE (RGE_36040).
14. D-Ribulose 5-phosphate <=> D-Ribulose 1,5-bisphosphate. ATP + D-Ribulose 5-phosphate <=> ADP + D-Ribulose 1,5-bisphosphate (R01523, EC 2.7.1.19). Catalysed by phosphoribulokinase: cbbP (RGE_36010).

Reaction sequence 4 (genes listed for only part of it)
1. GTP <=> Formamidopyrimidine nucleoside triphosphate. GTP + H2O <=> Formamidopyrimidine nucleoside triphosphate (R00428, EC 3.5.4.16). Catalysed by GTP cyclohydrolase IA: folE (RGE_44650); GTP cyclohydrolase IB: RGE_16700.
2. Formamidopyrimidine nucleoside triphosphate <=> 2,5-Diaminopyrimidine nucleoside triphosphate. Formamidopyrimidine nucleoside triphosphate + H2O <=> 2,5-Diaminopyrimidine nucleoside triphosphate + Formate (R05046, EC 3.5.4.16). Catalysed by GTP cyclohydrolase IA: folE; GTP cyclohydrolase IB: RGE_16700.
3. 2,5-Diaminopyrimidine nucleoside triphosphate <=> 2,5-Diamino-6-(5'-triphosphoryl-3',4'-trihydroxy-2'-oxopentyl)-amino-4-oxopyrimidine (R05048, EC 3.5.4.16). Catalysed by GTP cyclohydrolase IA: folE; GTP cyclohydrolase IB: RGE_16700.
4. 2,5-Diamino-6-(5'-triphosphoryl-3',4'-trihydroxy-2'-oxopentyl)-amino-4-oxopyrimidine <=> 7,8-Dihydroneopterin 3'-triphosphate. 7,8-Dihydroneopterin 3'-triphosphate + H2O <=> 2,5-Diamino-6-(5'-triphosphoryl-3',4'-trihydroxy-2'-oxopentyl)-amino-4-oxopyrimidine (R04639, EC 3.5.4.16). Catalysed by GTP cyclohydrolase IA: folE; GTP cyclohydrolase IB: RGE_16700.
5. 7,8-Dihydroneopterin 3'-triphosphate <=> Dihydroneopterin phosphate. 7,8-Dihydroneopterin 3'-triphosphate + H2O <=> Dihydroneopterin phosphate + Diphosphate (R04638, EC 3.6.1.67). Catalysed by dihydroneopterin triphosphate diphosphatase: ntpA (RGE_10970).
6. Dihydroneopterin phosphate <=> 7,8-Dihydroneopterin. Reaction R04621. No gene is listed for this step.
* Alternative to steps 5-6: 7,8-Dihydroneopterin 3'-triphosphate <=> 7,8-Dihydroneopterin. 7,8-Dihydroneopterin 3'-triphosphate + 3 H2O <=> 7,8-Dihydroneopterin + 3 Orthophosphate (R04620, EC 3.1.3.1). Catalysed by alkaline phosphatase: RGE_05880, RGE_39570.
7. 7,8-Dihydroneopterin <=> 6-(Hydroxymethyl)-7,8-dihydropterin. 7,8-Dihydroneopterin <=> Glycolaldehyde + 6-(Hydroxymethyl)-7,8-dihydropterin (R03504, EC 4.1.2.25). Catalysed by 7,8-dihydroneopterin aldolase/epimerase/oxygenase: folB (RGE_04840), folB (RGE_40290).
8. 6-(Hydroxymethyl)-7,8-dihydropterin <=> 6-Hydroxymethyl-7,8-dihydropterin diphosphate. ATP + 6-(Hydroxymethyl)-7,8-dihydropterin <=> AMP + 6-Hydroxymethyl-7,8-dihydropterin diphosphate (R03503, EC 2.7.6.3). Catalysed by 2-amino-4-hydroxy-6-hydroxymethyldihydropteridine diphosphokinase: folK (RGE_13410).
9. From the product of step 7: 6-(Hydroxymethyl)-7,8-dihydropterin <=> Dihydropteroate. 6-(Hydroxymethyl)-7,8-dihydropterin + 4-Aminobenzoate <=> Dihydropteroate + H2O (R03066, EC 2.5.1.15). Catalysed by dihydropteroate synthase: folP (RGE_33220).
10. From the product of step 8: 6-Hydroxymethyl-7,8-dihydropterin diphosphate <=> Dihydropteroate. 6-Hydroxymethyl-7,8-dihydropterin diphosphate + 4-Aminobenzoate <=> Diphosphate + Dihydropteroate (R03067, EC 2.5.1.15). Catalysed by dihydropteroate synthase: folP.
11. Dihydropteroate <=> Dihydrofolate. ATP + Dihydropteroate + L-Glutamate <=> ADP + Orthophosphate + Dihydrofolate (R02237, EC 6.3.2.12, 6.3.2.17). Catalysed by dihydrofolate synthase / folylpolyglutamate synthase: folC (RGE_12570).
12. Dihydrofolate <=> Tetrahydrofolate. Tetrahydrofolate + NAD+ <=> Dihydrofolate + NADH + H+ (R00936, EC 1.5.1.3). Catalysed by dihydrofolate reductase: folA (RGE_14470). Alternatively: Tetrahydrofolate + NADP+ <=> Dihydrofolate + NADPH + H+ (R00939, EC 1.5.1.3). Catalysed by dihydrofolate reductase: folA.

Reaction sequence 5
1. Acetyl-CoA + Oxaloacetate <=> Citrate. Citrate + CoA <=> Acetyl-CoA + H2O + Oxaloacetate (R00351, EC 2.3.3.1). Catalysed by citrate synthase: gltA (RGE_12310), RGE_29810.
2. Citrate <=> Isocitrate. Citrate <=> cis-Aconitate + H2O (R01325, EC 4.2.1.3). Catalysed by aconitate hydratase: acnA (RGE_38310); aconitate hydratase 2 / 2-methylisocitrate dehydratase: acnB (RGE_12220). Then: Isocitrate <=> cis-Aconitate + H2O (R01900, EC 4.2.1.3). Catalysed by aconitate hydratase: acnA; aconitate hydratase 2 / 2-methylisocitrate dehydratase: acnB. Alternatively: Citrate <=> Isocitrate (R01324, EC 4.2.1.3). Catalysed by aconitate hydratase: acnA; aconitate hydratase 2 / 2-methylisocitrate dehydratase: acnB.
3. Isocitrate <=> 2-Oxoglutarate. Isocitrate + NADP+ <=> Oxalosuccinate + NADPH + H+ (R01899, EC 1.1.1.42). Catalysed by isocitrate dehydrogenase: icd (RGE_31820). Then: Oxalosuccinate <=> 2-Oxoglutarate + CO2 (R00268, EC 1.1.1.42). Catalysed by isocitrate dehydrogenase: icd. Alternatively: Isocitrate + NADP+ <=> 2-Oxoglutarate + CO2 + NADPH + H+ (R00267, EC 1.1.1.42). Catalysed by isocitrate dehydrogenase: icd.
4. 2-Oxoglutarate + Enzyme N6-(lipoyl)lysine => [Dihydrolipoyllysine-residue succinyltransferase] S-succinyldihydrolipoyllysine. 2-Oxoglutarate + Thiamin diphosphate <=> 3-Carboxy-1-hydroxypropyl-ThPP + CO2 (R00621, EC 1.2.4.2). Catalysed by 2-oxoglutarate dehydrogenase E1 component: odhA (RGE_27750). Then: 3-Carboxy-1-hydroxypropyl-ThPP + Enzyme N6-(lipoyl)lysine <=> [Dihydrolipoyllysine-residue succinyltransferase] S-succinyldihydrolipoyllysine + Thiamin diphosphate (R03316, EC 1.2.4.2). Catalysed by 2-oxoglutarate dehydrogenase E1 component: odhA. Alternatively: 2-Oxoglutarate + Enzyme N6-(lipoyl)lysine <=> [Dihydrolipoyllysine-residue succinyltransferase] S-succinyldihydrolipoyllysine + CO2 (R01700, EC 1.2.4.2). Catalysed by 2-oxoglutarate dehydrogenase E1 component: odhA.
5. [Dihydrolipoyllysine-residue succinyltransferase] S-succinyldihydrolipoyllysine => Succinyl-CoA + Enzyme N6-(dihydrolipoyl)lysine. Succinyl-CoA + Enzyme N6-(dihydrolipoyl)lysine <=> CoA + [Dihydrolipoyllysine-residue succinyltransferase] S-succinyldihydrolipoyllysine (R02570, EC 2.3.1.61). Catalysed by 2-oxoglutarate dehydrogenase E2 component (dihydrolipoamide succinyltransferase): odhB (RGE_27740).
6. Enzyme N6-(dihydrolipoyl)lysine <=> Enzyme N6-(lipoyl)lysine. Enzyme N6-(dihydrolipoyl)lysine + NAD+ <=> Enzyme N6-(lipoyl)lysine + NADH + H+ (R07618, EC 1.8.1.4). Catalysed by dihydrolipoyl dehydrogenase: lpdA (RGE_23670), odhL (RGE_27720).
7. Succinyl-CoA <=> Succinate. ATP + Succinate + CoA <=> ADP + Orthophosphate + Succinyl-CoA (R00405, EC 6.2.1.5). Catalysed by succinyl-CoA synthetase alpha subunit: sucD (RGE_12330), sucD (RGE_46560); succinyl-CoA synthetase beta subunit: sucC (RGE_12340), sucC (RGE_46570). Alternatively: Succinyl-CoA + Acetate <=> Acetyl-CoA + Succinate (R10343, EC 2.8.3.18). Catalysed by succinyl-CoA:acetate CoA-transferase: RGE_11660.
8. Succinate <=> Fumarate. Quinone + Succinate <=> Hydroquinone + Fumarate (R02164, EC 1.3.5.1). Catalysed by succinate dehydrogenase flavoprotein subunit: sdhA (RGE_12280); succinate dehydrogenase iron-sulfur subunit: sdhB (RGE_12290); succinate dehydrogenase cytochrome b subunit: RGE_06500, sdhC (RGE_12260); succinate dehydrogenase membrane anchor subunit: sdhD (RGE_12270); succinate dehydrogenase flavoprotein subunit: frdA (RGE_21280); succinate dehydrogenase iron-sulfur subunit: frdB (RGE_21270); succinate dehydrogenase subunit C: frdC (RGE_21260); succinate dehydrogenase subunit D: frdD (RGE_21250).
9. Fumarate <=> (S)-Malate. (S)-Malate <=> Fumarate + H2O (R01082, EC 4.2.1.2). Catalysed by fumarate hydratase, class I: RGE_18620; fumarate hydratase, class II: fumC (RGE_28550).
10. (S)-Malate <=> Oxaloacetate. (S)-Malate + NAD+ <=> Oxaloacetate + NADH + H+ (R00342, EC 1.1.1.37). Catalysed by malate dehydrogenase: mdh (RGE_12240).

Reaction sequence 6
1. 5-Phospho-alpha-D-ribose 1-diphosphate + L-Glutamine <=> 5-Phosphoribosylamine. 5-Phosphoribosylamine + Diphosphate + L-Glutamate <=> L-Glutamine + 5-Phospho-alpha-D-ribose 1-diphosphate + H2O (R01072, EC 2.4.2.14). Catalysed by amidophosphoribosyltransferase: purF (RGE_12600).
2. 5-Phosphoribosylamine <=> 5'-Phosphoribosylglycinamide. ATP + 5-Phosphoribosylamine + Glycine <=> ADP + Orthophosphate + 5'-Phosphoribosylglycinamide (R04144, EC 6.3.4.13). Catalysed by phosphoribosylamine---glycine ligase: purD (RGE_38530).
3. 5'-Phosphoribosylglycinamide <=> 5'-Phosphoribosyl-N-formylglycinamide. 10-Formyltetrahydrofolate + 5'-Phosphoribosylglycinamide <=> Tetrahydrofolate + 5'-Phosphoribosyl-N-formylglycinamide (R04325, EC 2.1.2.2). Catalysed by phosphoribosylglycinamide formyltransferase 1: purN (RGE_34200). Alternatively: Formate + ATP + 5'-Phosphoribosylglycinamide <=> ADP + Orthophosphate + 5'-Phosphoribosyl-N-formylglycinamide (R06974, EC 6.3.1.21). Catalysed by phosphoribosylglycinamide formyltransferase 2: purT (RGE_05030).
4. 5'-Phosphoribosyl-N-formylglycinamide <=> 2-(Formamido)-N1-(5'-phosphoribosyl)acetamidine. ATP + 5'-Phosphoribosyl-N-formylglycinamide + L-Glutamine + H2O <=> ADP + Orthophosphate + 2-(Formamido)-N1-(5'-phosphoribosyl)acetamidine + L-Glutamate (R04463, EC 6.3.5.3). Catalysed by phosphoribosylformylglycinamidine synthase: purL (RGE_23840).
5. 2-(Formamido)-N1-(5'-phosphoribosyl)acetamidine <=> Aminoimidazole ribotide. ATP + 2-(Formamido)-N1-(5'-phosphoribosyl)acetamidine <=> ADP + Orthophosphate + Aminoimidazole ribotide (R04208, EC 6.3.3.1). Catalysed by phosphoribosylformylglycinamidine cyclo-ligase: purM (RGE_33010).
6. Aminoimidazole ribotide <=> 5-Carboxyamino-1-(5-phospho-D-ribosyl)imidazole. ATP + Aminoimidazole ribotide + HCO3- <=> ADP + Orthophosphate + 5-Carboxyamino-1-(5-phospho-D-ribosyl)imidazole (R07404, EC 6.3.4.18). Catalysed by 5-(carboxyamino)imidazole ribonucleotide synthase: purK (RGE_04690).
7. 5-Carboxyamino-1-(5-phospho-D-ribosyl)imidazole <=> 1-(5-Phospho-D-ribosyl)-5-amino-4-imidazolecarboxylate (R07405, EC 5.4.99.18). Catalysed by 5-(carboxyamino)imidazole ribonucleotide mutase: purE (RGE_04680).
8. 1-(5-Phospho-D-ribosyl)-5-amino-4-imidazolecarboxylate <=> 1-(5'-Phosphoribosyl)-5-amino-4-(N-succinocarboxamide)-imidazole. ATP + 1-(5-Phospho-D-ribosyl)-5-amino-4-imidazolecarboxylate + L-Aspartate <=> ADP + Orthophosphate + 1-(5'-Phosphoribosyl)-5-amino-4-(N-succinocarboxamide)-imidazole (R04591, EC 6.3.2.6). Catalysed by phosphoribosylaminoimidazole-succinocarboxamide synthase: purC (RGE_04660).
9. 1-(5'-Phosphoribosyl)-5-amino-4-(N-succinocarboxamide)-imidazole <=> 1-(5'-Phosphoribosyl)-5-amino-4-imidazolecarboxamide. 1-(5'-Phosphoribosyl)-5-amino-4-(N-succinocarboxamide)-imidazole <=> Fumarate + 1-(5'-Phosphoribosyl)-5-amino-4-imidazolecarboxamide (R04559, EC 4.3.2.2). Catalysed by adenylosuccinate lyase: purB (RGE_45860).

Name of this pathway: Metabolic pathways - Rubrivivax gelatinosus
KEGG pathway rge01100
Class: Pathway map
